Glyoxylate and dicarboxylate metabolism in Coprococcus nov ERR2221394
Subsystem of AGORA2 Coprococcus nov ERR2221394, a genome-scale metabolic model of Coprococcus nov ERR2221394, version 2.01. It holds 5 reactions and 10 genes.

reaction | equation | compartment | EC | gene rule | PMID
Formate Dehydrogenase | Formate + Nicotinamide adenine dinucleotide → Carbon dioxide + Nicotinamide adenine dinucleotide - reduced | cytosol | 1.2.1.2 | ERR2221394.contigs.RAST.CDS.2422 | -
Glyoxylate Oxidase | glyoxylate + Water + Nicotinamide adenine dinucleotide → 2 proton + Nicotinamide adenine dinucleotide - reduced + oxalate(2-) | cytosol | - | ERR2221394.contigs.RAST.CDS.884 or ERR2221394.contigs.RAST.CDS.683 or ERR2221394.contigs.RAST.CDS.299 | -
lacaldehyde reductase (S-propane-1,2-diol forming) | proton + (S)-lactaldehyde + Nicotinamide adenine dinucleotide - reduced ⇌ (S)-propane-1,2-diol + Nicotinamide adenine dinucleotide | cytosol | 1.1.1.77 | ERR2221394.contigs.RAST.CDS.1526 | -
Phosphoglycolate Phosphatase | 2-phosphonatoglycolate(3-) + Water → glycolate + hydrogenphosphate | cytosol | 3.1.3.18 | ERR2221394.contigs.RAST.CDS.1337 or ERR2221394.contigs.RAST.CDS.3337 | -
L(+)-tartrate dehydratase | L-tartrate → Water + Oxaloacetate | cytosol | 4.2.1.32 | ERR2221394.contigs.RAST.CDS.1954 or (ERR2221394.contigs.RAST.CDS.977 or ERR2221394.contigs.RAST.CDS.1953) | -

Genes: ERR2221394.contigs.RAST.CDS.2422, ERR2221394.contigs.RAST.CDS.884, ERR2221394.contigs.RAST.CDS.683, ERR2221394.contigs.RAST.CDS.299, ERR2221394.contigs.RAST.CDS.1526, ERR2221394.contigs.RAST.CDS.1337, ERR2221394.contigs.RAST.CDS.3337, ERR2221394.contigs.RAST.CDS.1954, ERR2221394.contigs.RAST.CDS.977, ERR2221394.contigs.RAST.CDS.1953